One subsystem of AGORA2 Escherichia coli TA271, a genome-scale metabolic model of Escherichia coli TA271, version 2.01: 8 reactions and 13 genes.

1. (5-Glutamyl)-peptide:amino-acid 5-glutamyltransferase, EC 2.3.2.2
   L-3-Cyanoalanine + L-glutamate + proton <=> gamma-Glutamyl-beta-cyanoalanine + Water  (cytosol)
   Genes: ECLG_RS04495

2. (5-Glutamyl)-peptide:amino-acid 5-glutamyltransferase, EC 2.3.2.2
   L-3-Cyanoalanine + L-glutamate + 2 proton => gamma-Glutamyl-3-aminopropiononitrile + Carbon dioxide + Water  (cytosol)
   Genes: ECLG_RS04495

3. Alanyl Aminopeptidase (Cys-Gly), EC 3.4.11.1, 3.4.11.2, 3.4.11.23, 3.4.13.-, 3.4.13.18
   L-cysteinylglycine + Water => L-cysteine + Glycine  (cytosol)
   Genes: ECLG_RS21375 or ECLG_RS00305 or ECLG_RS09720 or ECLG_RS17385 or ECLG_RS20655 or ECLG_RS17915 or ECLG_RS09085 or (ECLG_RS22575 or ECLG_RS17915)

4. Gamma-Glutamylcysteine Synthetase, EC 6.3.2.2
   ATP + L-cysteine + L-glutamate => ADP + gamma-L-Glutamyl-L-cysteine + proton + hydrogenphosphate  (cytosol)
   Genes: ECLG_RS08390

5. Glutathione Synthetase, EC 6.3.2.3
   ATP + gamma-L-Glutamyl-L-cysteine + Glycine => ADP + Reduced glutathione + proton + hydrogenphosphate  (cytosol)
   Genes: ECLG_RS07150

6. Glutathione Peroxidase, EC 1.11.1.9
   2 Reduced glutathione + Hydrogen peroxide => Oxidized glutathione + 2 Water  (cytosol)
   Genes: ECLG_RS12995

7. glutathione disulfide reductase, EC 1.8.1.7
   2 Reduced glutathione + Nicotinamide adenine dinucleotide phosphate <=> Oxidized glutathione + proton + Nicotinamide adenine dinucleotide phosphate - reduced  (cytosol)
   Genes: ECLG_RS04250

8. Gamma-glutamyltransferase, EC 2.3.2.2
   L-cysteinylglycine + L-glutamate => Reduced glutathione + Water  (cytosol)
   Genes: ECLG_RS04495

Genes: ECLG_RS04495, ECLG_RS21375, ECLG_RS00305, ECLG_RS09720, ECLG_RS17385, ECLG_RS20655, ECLG_RS17915, ECLG_RS09085, ECLG_RS22575, ECLG_RS08390, ECLG_RS12995, ECLG_RS04250, ECLG_RS07150

Subsystem: Glutathione metabolism